Phosphatidylcholine Biosynthesis PC(20:3(5Z,8Z,11Z)/18:4(6Z,9Z,12Z,15Z)) (SMP0150245, PW151914)

Organism: Bos taurus
Category: Metabolite Pathway / Metabolic
Propagated by homology from SMP0014661

Summary:
Phosphatidylcholines (PC) are a class of phospholipids that incorporate a phosphocholine headgroup into a diacylglycerol backbone. They are the most abundant phospholipid in eukaryotic cell membranes and has both structural and signalling roles. In eukaryotes, there exist two phosphatidylcholine biosynthesis pathways: the Kennedy pathway and the methylation pathway. The Kennedy pathway begins with the direct phosphorylation of free choline into phosphocholine followed by conversion into CDP-choline and subsequently phosphatidylcholine. It is the major synthesis route in animals. The methylation pathway involves the 3 successive methylations of phosphatidylethanolamine to form phosphatidylcholine. The first reaction of the Kennedy pathway involves the cytosol-localized enzyme choline/ethanolamine kinase catalyzing the conversion of choline into phosphocholine. Second, choline-phosphate cytidylyltransferase, localized to the endoplasmic reticulum membrane, catalyzes the conversion of phosphocholine to CDP-choline. Last, choline/ethanolaminephosphotransferase catalyzes phosphatidylcholine biosynthesis from CDP-choline. It requires either magnesium or manganese ions as cofactors. A parallel Kennedy pathway forms phosphatidylethanolamine from ethanolamine - the only difference being a different enzyme, ethanolamine-phosphate cytidylyltransferase, catalyzing the second step. Phosphatidylethanolamine is also synthesized from phosphatidylserine in the mitochondrial membrane by phosphatidylserine decarboxylase. Phosphatidylethanolamine funnels into the methylation pathway in which phosphatidylethanolamine N-methyltransferase (PEMT) then catalyzes three sequential N-methylation steps to convert phosphatidylethanolamine to phosphatidylcholine. PEMT uses S-adenosyl-L-methionine as a methyl donor.

Reactions among these elements:
1. Ethanolamine + Adenosine triphosphate => O-Phosphoethanolamine + Adenosine diphosphate + Hydrogen Ion; catalysed by Choline/ethanolamine kinase
2. Cytidine triphosphate + O-Phosphoethanolamine => Pyrophosphate + CDP-ethanolamine; catalysed by Ethanolamine-phosphate cytidylyltransferase (PCYT2)
3. CDP-ethanolamine + DG(20:3(5Z,8Z,11Z)/18:4(6Z,9Z,12Z,15Z)/0:0) => Cytidine monophosphate + PE(20:3(5Z,8Z,11Z)/18:4(6Z,9Z,12Z,15Z)); catalysed by Choline/ethanolaminephosphotransferase
4. S-Adenosylmethionine + PE(20:3(5Z,8Z,11Z)/18:4(6Z,9Z,12Z,15Z)) => S-Adenosylhomocysteine + PE-NMe(20:3(5Z,8Z,11Z)/18:4(6Z,9Z,12Z,15Z)); catalysed by Phosphatidylethanolamine N-methyltransferase
5. PE-NMe(20:3(5Z,8Z,11Z)/18:4(6Z,9Z,12Z,15Z)) + S-Adenosylmethionine => PE-NMe2(20:3(5Z,8Z,11Z)/18:4(6Z,9Z,12Z,15Z)) + S-Adenosylhomocysteine; catalysed by Phosphatidylethanolamine N-methyltransferase
6. S-Adenosylmethionine + PE-NMe2(20:3(5Z,8Z,11Z)/18:4(6Z,9Z,12Z,15Z)) => S-Adenosylhomocysteine + PC(20:3(5Z,8Z,11Z)/18:4(6Z,9Z,12Z,15Z)); catalysed by Phosphatidylethanolamine N-methyltransferase
7. Choline + Adenosine triphosphate => Phosphorylcholine + Adenosine diphosphate; catalysed by Choline/ethanolamine kinase
8. Phosphorylcholine + Cytidine triphosphate + Hydrogen Ion => CDP-Choline + Pyrophosphate; catalysed by Choline-phosphate cytidylyltransferase (PCYT2)
9. CDP-Choline + DG(20:3(5Z,8Z,11Z)/18:4(6Z,9Z,12Z,15Z)/0:0) => Cytidine monophosphate + Hydrogen Ion + PC(20:3(5Z,8Z,11Z)/18:4(6Z,9Z,12Z,15Z)); catalysed by Choline/ethanolaminephosphotransferase
10. Phosphorylcholine => CDP-Choline; catalysed by Choline-phosphate cytidylyltransferase A (PCYT2)
11. PS(20:3(5Z,8Z,11Z)/18:4(6Z,9Z,12Z,15Z)) => PE(20:3(5Z,8Z,11Z)/18:4(6Z,9Z,12Z,15Z)) + Carbon dioxide; catalysed by Phosphatidylserine decarboxylase

Proteins:
Ethanolamine-phosphate cytidylyltransferase (PCYT2, Q5EA75); Phosphatidylethanolamine N-methyltransferase (PEMT, Q7YRH6); Choline-phosphate cytidylyltransferase; Choline/ethanolamine kinase; Choline/EthanolaminePhosphoTransferase

Genes in the diagram:
CHKA, CHPT1

Metabolites:
Adenosine diphosphate; Adenosine triphosphate; Carbon dioxide; CDP-Choline; CDP-ethanolamine; Choline; Cytidine monophosphate; Cytidine triphosphate; DG(20:3(5Z,8Z,11Z)/18:4(6Z,9Z,12Z,15Z)/0:0); Ethanolamine; Hydrogen Ion; O-Phosphoethanolamine; PC(20:3(5Z,8Z,11Z)/18:4(6Z,9Z,12Z,15Z)); PE(20:3(5Z,8Z,11Z)/18:4(6Z,9Z,12Z,15Z)); PE-NMe(20:3(5Z,8Z,11Z)/18:4(6Z,9Z,12Z,15Z)); PE-NMe2(20:3(5Z,8Z,11Z)/18:4(6Z,9Z,12Z,15Z)); Phosphorylcholine; PS(20:3(5Z,8Z,11Z)/18:4(6Z,9Z,12Z,15Z)); Pyrophosphate; S-Adenosylhomocysteine; S-Adenosylmethionine

References:
PMID 16305752, PMID 19393038, PMID 6859873